Pyrimidine metabolism in an organism or community that the file does not name
Subsystem of universe_archaea (cdanielmachado/carveme), a genome-scale metabolic model of an organism or community that the file does not name. It holds 24 reactions.
The model file names no subsystems; reactions are grouped by the subsystem or pathway that their identifiers have in BiGG, VMH, KEGG or MetaCyc, so a group may be only a fragment of its pathway.

- DATP + Uridine => DADP + H+ + UMP in the cytosol. DATP:uridine 5'-phosphotransferase (EC 2.7.1.48), no gene assigned.
- DCMP + H2O + H+ => DUMP + Ammonium in the cytosol. DCMP deaminase (EC 3.5.4.12), no gene assigned.
- DUMP + H+ + 5,10-Methylenetetrahydrofolate + NADPH => DTMP + NADP+ + 5,6,7,8-Tetrahydrofolate in the cytosol. Thymidylate synthase (FAD dependent) (EC 2.1.1.148), no gene assigned.
- CTP + H2O + H+ => Ammonium + UTP in the cytosol. DCTP deaminase (EC 3.5.4.13), no gene assigned.
- H2O + UTP => H+ + Phosphate + UDP in the cytosol. Nucleoside-triphosphatase (UTP) (EC 3.1.3.2, 3.6.1.15, 3.6.1.39, 3.6.1.5), no gene assigned.
- Reduced FMN + UTP => DUTP + FMN C17H19N4O9P + H2O in the cytosol. RNTR4_2, no gene assigned.
- Cytidine + DUTP <=> CMP + DUDP + H+ in the cytosol. DUTP:cytidine 5'-phosphotransferase (EC 2.7.1.48), no gene assigned.
- DUTP + Uridine => DUDP + H+ + UMP in the cytosol. DUTP:uridine 5'-phosphotransferase (EC 2.7.1.48), no gene assigned.
- Cytidine + UTP => CMP + H+ + UDP in the cytosol. UTP:cytidine 5'-phosphotransferase (EC 2.7.1.48), no gene assigned.
- Uridine + UTP => H+ + UDP + UMP in the cytosol. UTP:uridine 5'-phosphotransferase (EC 2.7.1.48), no gene assigned.
- DGTP + Uridine => DGDP + H+ + UMP in the cytosol. DGTP:uridine 5'-phosphotransferase (EC 2.7.1.48), no gene assigned.
- 5,6-dihydrouracil + H2O => N-Carbamoyl-beta-alanine + H+ in the cytosol. Dihydropyrimidinase (EC 3.5.2.2), no gene assigned.
- N-Carbamoyl-beta-alanine + H2O + 2 H+ => Beta-Alanine + CO2 + Ammonium in the cytosol. Beta-ureidopropionase (EC 3.5.1.6), no gene assigned.
- DTTP + Uridine => DTDP + H+ + UMP in the cytosol. DTTP:uridine 5'-phosphotransferase (EC 2.7.1.48), no gene assigned.
- Cytosine + Alpha-D-Ribose 1-phosphate <=> Cytidine + Phosphate in the cytosol. Pyrimidine-nucleoside phosphorylase (cytosine) (EC 2.4.2.2), no gene assigned.
- Cytidine + DATP => CMP + DADP + H+ in the cytosol. DATP:cytidine 5'-phosphotransferase (EC 2.7.1.48), no gene assigned.
- Cytidine + DCTP => CMP + DCDP + H+ in the cytosol. DCTP:cytidine 5'-phosphotransferase (EC 2.7.1.48), no gene assigned.
- Cytidine + DGTP => CMP + DGDP + H+ in the cytosol. DGTP:cytidine 5'-phosphotransferase (EC 2.7.1.48), no gene assigned.
- Cytidine + DTTP => CMP + DTDP + H+ in the cytosol. DTTP:cytidine 5'-phosphotransferase (EC 2.7.1.48), no gene assigned.
- Cytidine + ITP => CMP + H+ + IDP in the cytosol. ITP:cytidine 5'-phosphotransferase (EC 2.7.1.48), no gene assigned.
- H+ + IDP + Phosphoenolpyruvate => ITP + Pyruvate in the cytosol. Pyruvate kinase(5) (EC 2.7.1.40), no gene assigned.
- ITP + Uridine => H+ + IDP + UMP in the cytosol. Uridine kinase (ITP:Uridine) (EC 2.7.1.48), no gene assigned.
- CTP + Reduced FMN => DCTP + FMN C17H19N4O9P + H2O in the cytosol. RNTR3_2, no gene assigned.
- DCTP + Uridine => DCDP + H+ + UMP in the cytosol. DCTP:uridine 5'-phosphotransferase (EC 2.7.1.48), no gene assigned.